Pentose and glucuronate interconversions in Streptococcus agalactiae FSL S3 654
Subsystem of AGORA2 Streptococcus agalactiae FSL S3 654, a genome-scale metabolic model of Streptococcus agalactiae FSL S3 654, version 2.01. It holds 20 reactions and 25 genes.

1. D-Arabinonate hydro-lyase (ABNTHL)
   D-Arabinonate <=> 2-Dehydro-3-deoxy-D-xylonate + H2O  (cytosol)
   Genes: WP_001270887.1

2. L-arabinitol:NADP oxidoreductase (ABTOXy), EC 1.1.1.21
   L-arabinitol + NADP+ <=> L-arabinose + H+ + NADPH  (cytosol)
   Genes: SAG0009_RS0105260
   MetaNetX MNXR757

3. L-arabinose isomerase (ARAI), EC 5.3.1.4
   L-arabinose <=> L-Ribulose  (cytosol)
   Genes: SAG0009_RS0100255 or WP_001294258.1 or SAG0009_RS0100430
   MetaNetX MNXR5440

4. 2-deoxy-D-gluconate 3-dehydrogenase (DOGDH)
   2-Deoxy-D-gluconate + NAD+ <=> 3-Dehydro-2-deoxy-D-gluconate + H+ + NADH  (cytosol)
   Genes: SAG0009_RS0105740

5. GDP-L-galactose phosphorylase (GDPGALP)
   phosphate + GDP-L-galactose <=> D-galactopyranose 1-phosphate + GDP + H+  (cytosol)
   Genes: QOR44_RS06580 [WP_001238954.1]

6. D-Gluconate:NAD+ 5-oxidoreductase (GLCNOR)
   D-gluconate + NAD+ <=> 5-Dehydro-D-gluconate + H+ + NADH  (cytosol)
   Genes: dhuD [WP_000139173.1]

7. D-Galactono-1,4-lactone hydroxyacylhydrolase (GLHAH)
   gamma-D-Galactonolactone + H2O <=> D-Galactonate + H+  (cytosol)
   Genes: WP_000240199.1

8. ATP:D-galacturonate 1-phosphotransferase (GLRNTPT)
   ATP + D-Galacturonate <=> ADP + D-Galacturonate 1-phosphate  (cytosol)
   Genes: udk [WP_001227823.1]

9. glucuronate isomerase (D-glucuronate) (GUI1), EC 5.3.1.12
   D-glucuronate <=> D-Fructuronate  (cytosol)
   Genes: WP_017767914.1 or SAG0009_RS0110230
   MetaNetX MNXR2849

10. Mannonate oxidoreductase (MANAO), EC 1.1.1.57
   D-Mannonate + NAD+ <=> D-Fructuronate + H+ + NADH  (cytosol)
   Genes: SAG0009_RS0110220
   MetaNetX MNXR3421

11. glucuronate isomerase (D-galacturonate) (GUI2), EC 5.3.1.12
   D-Galacturonate <=> D-Tagaturonate  (cytosol)
   Genes: WP_017767914.1 or SAG0009_RS0110230
   MetaNetX MNXR84894

12. D-mannonate hydrolyase (MNNH), EC 4.2.1.8
   D-Mannonate => 2-Dehydro-3-deoxy-D-gluconate + H2O  (cytosol)
   Genes: SAG0009_RS0110225 or WP_000426044.1
   MetaNetX MNXR3617

13. 2-dehydro-3-deoxygluconokinase (DDGLK), EC 2.7.1.178, 2.7.1.45
   2-Dehydro-3-deoxy-D-gluconate + ATP => 2-Dehydro-3-deoxy-D-gluconate 6-phosphate + ADP + H+  (cytosol)
   Genes: (SAG0009_RS0105750 or SAG0009_RS0107875) or SAG0009_RS0109950

14. 2-deoxy-D-gluconate 3-dehydrogenase (DGC3D2)
   2-Dehydro-3-deoxy-D-gluconate + NAD+ <=> 2,5-Diketo-3-deoxy-D-gluconate + H+ + NADH  (cytosol)
   Genes: SAG0009_RS0105740

15. L-ribulose-5-phosphate 3-epimerase (RB5PE), EC 5.1.3.22, 5.-.-.-
   L-Ribulose 5-phosphate <=> L-Xylulose 5-phosphate  (cytosol)
   Genes: 1154773.3.2147_38.peg
   MetaNetX MNXR5347

16. L-ribulose-phosphate 4-epimerase (RBP4E), EC 5.1.3.4
   L-Ribulose 5-phosphate <=> D-xylulose 5-phosphate(2-)  (cytosol)
   Genes: SAG0009_RS0102865 or WP_001129977.1
   MetaNetX MNXR4588

17. Rhamnulose-1-phosphate aldolase (xylulose-1-phosphate) (RMPA2), EC 4.1.2.19
   L-Xylulose 1-phosphate => Dihydroxyacetone phosphate + glycolaldehyde  (cytosol)
   Genes: SAG0009_RS0102810
   MetaNetX MNXR55400

18. UDP galactose:undecaprenyl-phosphate galactose phosphotransferase (UCPGPT)
   Undecaprenyl phosphate + UDP-D-galactose(2-) <=> alpha-D-Galactosyl-diphosphoundecaprenol + UMP  (cytosol)
   Genes: SAG0009_RS0110620

19. UDP-glucose 4,6-hydro-lyase (UDP-4-dehydro-6-deoxy-D-glucose-forming) (UDPG46HL)
   UDPglucose <=> H2O + UDP-4-dehydro-6-deoxy-D-glucose  (cytosol)
   Genes: WP_000426044.1 or SAG0009_RS0110225

20. xylose isomerase (XYLI1), EC 5.3.1.5
   aldehydo-D-xylose <=> D-xylulose  (cytosol)
   Genes: SAG0009_RS0102375 or QOR44_RS02235 [WP_000148892.1]
   MetaNetX MNXR93714

Genes: WP_001270887.1, SAG0009_RS0105260, SAG0009_RS0100255, WP_001294258.1, SAG0009_RS0100430, SAG0009_RS0105750, SAG0009_RS0107875, SAG0009_RS0109950, SAG0009_RS0105740, QOR44_RS06580, dhuD, WP_000240199.1, udk, WP_017767914.1, SAG0009_RS0110230, SAG0009_RS0110220, SAG0009_RS0110225, WP_000426044.1, 1154773.3.2147_38.peg, SAG0009_RS0102865, WP_001129977.1, SAG0009_RS0102810, SAG0009_RS0110620, SAG0009_RS0102375, QOR44_RS02235